Biosynthesis of ansamycins in Pseudomonas mendocina (strain NK-01)
Subsystem of Path2Models BMID000000140956, a genome-scale metabolic model of Pseudomonas mendocina (strain NK-01). It holds 1 reaction and 3 genes.
The model assigns no subsystems; reactions are grouped by the KEGG pathway of their KEGG reaction, so a group may be only a fragment of its pathway. Arrows are two-way because the pipeline did not curate directions.

- sedoheptulose 7-phosphate(2-) + 1-deoxy-1-imino-D-erythrose 4-phosphate <-> 3-amino-3-deoxy-D-fructose 6-phosphate + D-ribose 5-phosphate in the intracellular. sedoheptulose-7-phosphate:D-glyceraldehyde-3-phosphate glycolaldehydetransferase (EC 2.2.1.-, 2.2.1.1), encoded by MDS_0492 or MDS_1706 or MDS_1707.

Genes: MDS_0492, MDS_1706, MDS_1707